Methane metabolism in Escherichia coli KTE64
Subsystem of AGORA2 Escherichia coli KTE64, a genome-scale metabolic model of Escherichia coli KTE64, version 2.01. It holds 5 reactions and 7 genes.

- D-arabino-6-Phospho-hex-3-ulose <=> D-Fructose 6-phosphate in the cytosol. 6-phospho-3-hexuloisomerase (EC 5.3.1.27), encoded by WP_001149592.1 or A1U1_RS06260.
- alpha,beta-Dihydroxyethyl-ThDP + formaldehyde <=> glycerone + proton + Thiamine diphosphate in the cytosol. alpha,beta-Dihydroxyethyl-TPP:formaldehyde glycolaldehydetransferase, encoded by WP_000006815.1.
- formaldehyde + D-xylulose 5-phosphate(2-) <=> glycerone + Glyceraldehyde 3-phosphate in the cytosol. D-Xylulose-5-phosphate:formaldehyde glycolaldehydetransferase, encoded by WP_000006815.1.
- hydroxymethylglutathione + Nicotinamide adenine dinucleotide <=> S-formylglutathionate(1-) + proton + Nicotinamide adenine dinucleotide - reduced in the cytosol. formaldehyde dehydrogenase (EC 1.1.1, 1.1.1.284), encoded by A1U1_RS28545 or WP_000842102.1 or A1U1_RS23110.
- S-(hydroxymethyl)glutathione(1-) + Nicotinamide adenine dinucleotide phosphate <=> S-formylglutathionate(1-) + proton + Nicotinamide adenine dinucleotide phosphate - reduced in the cytosol. S-(hydroxymethyl)glutathione:NADP+ oxidoreductase (EC 1.1.1.284), encoded by WP_000646142.1 or (WP_000842102.1 or A1U1_RS23110 or A1U1_RS28545).

Genes: WP_001149592.1, A1U1_RS06260, WP_000006815.1, A1U1_RS28545, WP_000842102.1, A1U1_RS23110, WP_000646142.1